KBase model GCF_000219535.2: Glycerophospholipid metabolism
Organism: Brevibacillus laterosporus LMG 15441
100 reactions and 21 genes.
The model file names no subsystems; reactions are grouped by the subsystem or pathway that their identifiers have in BiGG, VMH, KEGG or MetaCyc, so a group may be only a fragment of its pathway.

- H2O + 1-Acyl-sn-glycero-3-phosphoethanolamine hexadec-9-enoyl ⇌ H+ + Glycerophosphoethanolamine + hexadecenoate in the cytosol. Lysophospholipase L1 (2-acylglycerophosphoethanolamine, n-C16:1) (periplasm) (EC 3.1.1.5), encoded by BRLA_RS04880.
- H2O + 2-Acyl-sn-glycero-3-phosphoethanolamine dodecanoyl ⇌ H+ + Glycerophosphoethanolamine + ddca in the cytosol. Lysophospholipase L2 (2-acylglycerophosphoethanolamine, n-C12:0) (EC 3.1.1.5), encoded by BRLA_RS04880.
- H2O + L-2-Lysophosphatidylethanolamine ⇌ H+ + Glycerophosphoethanolamine + octadecenoate in the cytosol. Lysophospholipase L1 (2-acylglycerophosphoethanolamine, n-C18:1) (periplasm) (EC 3.1.1.5), encoded by BRLA_RS04880.
- H2O + 2-Acyl-sn-glycero-3-phosphoethanolamine (n-C16:0) ⇌ H+ + Palmitate + Glycerophosphoethanolamine in the cytosol. Lysophospholipase L2 (2-acylglycerophosphoethanolamine, n-C16:0) (EC 3.1.1.5), encoded by BRLA_RS04880.
- H2O + 1-hexadecanoyl-sn-glycerol 3-phosphate ⇌ 2 H+ + Glycerol-3-phosphate + Palmitate in the cytosol. Lysophospholipase L1 (2-acylglycerophosphotidate, n-C16:0) (periplasm) (EC 3.1.1.5), encoded by BRLA_RS04880.
- H2O + 2-dodecanoyl-sn-glycerol 3-phosphate ⇌ 2 H+ + Glycerol-3-phosphate + ddca in the cytosol. Lysophospholipase L2 (2-acylglycerophosphotidate, n-C12:0) (EC 3.1.1.5), encoded by BRLA_RS04880.
- H2O + 1-dodecanoyl-sn-glycerol 3-phosphate ⇌ H+ + Glycerol-3-phosphate + ddca in the cytosol. Lysophospholipase L1 (2-acylglycerophosphotidate, n-C12:0) (periplasm) (EC 3.1.1.5), encoded by BRLA_RS04880.
- H2O + 2-octadec-11-enoyl-sn-glycerol 3-phosphate ⇌ 2 H+ + Glycerol-3-phosphate + octadecenoate in the cytosol. Lysophospholipase L2 (2-acylglycerophosphotidate, n-C18:1) (EC 3.1.1.5), encoded by BRLA_RS04880.
- H2O + 1-octadec-11-enoyl-sn-glycerol 3-phosphate ⇌ 2 H+ + Glycerol-3-phosphate + octadecenoate in the cytosol. Lysophospholipase L1 (2-acylglycerophosphotidate, n-C18:1) (periplasm) (EC 3.1.1.5), encoded by BRLA_RS04880.
- NADP + Glycerol-3-phosphate ⇌ NADPH + H+ + Glycerone-phosphate in the cytosol. sn-Glycerol-3-phosphate:NADP+ 2-oxidoreductase (EC 1.1.1.94), encoded by BRLA_RS09185. KEGG R00844.
- NAD + Glycerol-3-phosphate ⇌ NADH + H+ + Glycerone-phosphate in the cytosol. sn-Glycerol-3-phosphate:NAD+ 2-oxidoreductase (EC 1.1.1.8, 1.1.1.94), encoded by BRLA_RS09185. KEGG R00842.
- FAD + H+ + Glycerol-3-phosphate ⇌ Glycerone-phosphate + FADH2 in the cytosol. sn-Glycerol-3-phosphate:(acceptor) 2-oxidoreductase (EC 1.1.5.3, 1.1.99.5), encoded by BRLA_RS17760. KEGG R00848.
- H+ + Glycerol-3-phosphate + Octadecanoyl-ACP → ACP + 1-octadecanoyl-sn-glycerol 3-phosphate in the cytosol. glycerol-3-phosphate acyltransferase (C18:0) (EC 2.3.1.15), encoded by BRLA_RS16165 and BRLA_RS09180.
- H2O + 1-octadecanoyl-sn-glycerol 3-phosphate ⇌ H+ + Glycerol-3-phosphate + ocdca in the cytosol. Lysophospholipase L1 (2-acylglycerophosphotidate, n-C18:0) (periplasm) (EC 3.1.1.5), encoded by BRLA_RS04880.
- Glycerol-3-phosphate + CDP-1,2-dihexadecanoylglycerol ⇌ CMP + Phosphatidylglycerophosphate dihexadecanoyl in the cytosol. Phosphatidylglycerol synthase (n-C16:0) (EC 2.7.8.5), encoded by BRLA_RS21275 and BRLA_RS15525.
- Glycerol-3-phosphate + CDP-1,2-dioctadec-11-enoylglycerol ⇌ CMP + Phosphatidylglycerophosphate dioctadec-11-enoyl in the cytosol. Phosphatidylglycerol synthase (n-C18:1) (EC 2.7.8.5), encoded by BRLA_RS21275 and BRLA_RS15525.
- H2O + 2-octadecanoyl-sn-glycerol 3-phosphate ⇌ 2 H+ + Glycerol-3-phosphate + ocdca in the cytosol. Lysophospholipase L2 (2-acylglycerophosphotidate, n-C18:0) (EC 3.1.1.5), encoded by BRLA_RS04880.
- H2O + 2-hexadec-9-enoyl-sn-glycerol 3-phosphate ⇌ 2 H+ + Glycerol-3-phosphate + hexadecenoate in the cytosol. Lysophospholipase L2 (2-acylglycerophosphotidate, n-C16:1) (EC 3.1.1.5), encoded by BRLA_RS04880.
- Glycerol-3-phosphate + Dodecanoyl-ACP → ACP + 1-dodecanoyl-sn-glycerol 3-phosphate in the cytosol. glycerol-3-phosphate acyltransferase (C12:0) (EC 2.3.1.15), encoded by BRLA_RS16165 and BRLA_RS09180.
- H+ + Dodecanoyl-ACP + 1-dodecanoyl-sn-glycerol 3-phosphate → ACP + 1,2-didodecanoyl-sn-glycerol 3-phosphate in the cytosol. 1-tetradecanoyl-sn-glycerol 3-phosphate O-acyltransferase (n-C12:0) (EC 2.3.1.51), encoded by BRLA_RS09150.
- CTP + 1,2-didodecanoyl-sn-glycerol 3-phosphate ⇌ PPi + H+ + CDP-1,2-didodecanoylglycerol in the cytosol. CDP-diacylglycerol synthetase (n-C12:0) (EC 2.7.7.41), encoded by BRLA_RS15770.
- L-Serine + CDP-1,2-didodecanoylglycerol → CMP + 2 H+ + phosphatidylserine didodecanoyl in the cytosol. Phosphatidylserine syntase (n-C12:0) (EC 2.7.8.8), encoded by BRLA_RS00755.
- 2 H+ + phosphatidylserine didodecanoyl ⇌ CO2 + phosphatidylethanolamine didodecanoyl in the cytosol. Phosphatidylserine decarboxylase (n-C12:0) (EC 4.1.1.65), encoded by BRLA_RS02550.
- Glycerol-3-phosphate + CDP-1,2-didodecanoylglycerol ⇌ CMP + Phosphatidylglycerophosphate didodecanoyl in the cytosol. Phosphatidylglycerol synthase (n-C12:0) (EC 2.7.8.5), encoded by BRLA_RS21275 and BRLA_RS15525.
- ATP + 1,2-Diacyl-sn-glycerol didodecanoyl ⇌ ADP + 1,2-didodecanoyl-sn-glycerol 3-phosphate in the cytosol. diacylglycerol kinase (n-C12:0) (EC 2.7.1.107), encoded by BRLA_RS06960.
- Glycerol-3-phosphate + CDP-1,2-dioctadecanoylglycerol ⇌ CMP + Phosphatidylglycerophosphate dioctadecanoyl in the cytosol. Phosphatidylglycerol synthase (n-C18:0) (EC 2.7.8.5), encoded by BRLA_RS21275 and BRLA_RS15525.
- H2O + Phosphatidylglycerophosphate dioctadecanoyl → Phosphate + H+ + Phosphatidylglycerol dioctadecanoyl in the cytosol. phosphatidylglycerol phosphate phosphatase (n-C18:0) (EC 3.1.3.27), no gene assigned.
- H2O + 2-hexadecanoyl-sn-glycerol 3-phosphate ⇌ 2 H+ + Glycerol-3-phosphate + Palmitate in the cytosol. Lysophospholipase L2 (2-acylglycerophosphotidate, n-C16:0) (EC 3.1.1.5), encoded by BRLA_RS04880.
- Glycerol-3-phosphate + Myristoyl-ACP → ACP + 1-tetradecanoyl-sn-glycerol 3-phosphate in the cytosol. glycerol-3-phosphate acyltransferase (C14:0) (EC 2.3.1.15), encoded by BRLA_RS09180 and BRLA_RS16165.
- H+ + Myristoyl-ACP + 1-tetradecanoyl-sn-glycerol 3-phosphate → ACP + 1,2-ditetradecanoyl-sn-glycerol 3-phosphate in the cytosol. 1-tetradecanoyl-sn-glycerol 3-phosphate O-acyltransferase (n-C14:0) (EC 2.3.1.51), encoded by BRLA_RS09150.
- CTP + 1,2-ditetradecanoyl-sn-glycerol 3-phosphate ⇌ PPi + H+ + CDP-1,2-ditetradecanoylglycerol in the cytosol. CDP-diacylglycerol synthetase (n-C14:0) (EC 2.7.7.41), encoded by BRLA_RS15770.
- L-Serine + CDP-1,2-ditetradecanoylglycerol → CMP + 2 H+ + phosphatidylserine ditetradecanoyl in the cytosol. Phosphatidylserine syntase (n-C14:0) (EC 2.7.8.8), encoded by BRLA_RS00755.
- 2 H+ + phosphatidylserine ditetradecanoyl ⇌ CO2 + phosphatidylethanolamine ditetradecanoyl in the cytosol. Phosphatidylserine decarboxylase (n-C14:0) (EC 4.1.1.65), encoded by BRLA_RS02550.
- Glycerol-3-phosphate + CDP-1,2-ditetradecanoylglycerol ⇌ CMP + Phosphatidylglycerophosphate ditetradecanoyl in the cytosol. Phosphatidylglycerol synthase (n-C14:0) (EC 2.7.8.5), encoded by BRLA_RS21275 and BRLA_RS15525.
- ATP + 1,2-Diacyl-sn-glycerol ditetradecanoyl ⇌ ADP + 1,2-ditetradecanoyl-sn-glycerol 3-phosphate in the cytosol. diacylglycerol kinase (n-C14:0) (EC 2.7.1.107), encoded by BRLA_RS06960.
- H2O + 1-tetradecanoyl-sn-glycerol 3-phosphate ⇌ H+ + Glycerol-3-phosphate + Myristic acid in the cytosol. Lysophospholipase L1 (2-acylglycerophosphotidate, n-C14:0) (periplasm) (EC 3.1.1.5), encoded by BRLA_RS04880.
- 2 H+ + Glycerol-3-phosphate + Octadecenoyl-ACP → ACP + 1-octadec-11-enoyl-sn-glycerol 3-phosphate in the cytosol. glycerol-3-phosphate acyltransferase (C18:1) (EC 2.3.1.15), encoded by BRLA_RS16165 and BRLA_RS09180.
- H+ + Octadecenoyl-ACP + 1-octadec-11-enoyl-sn-glycerol 3-phosphate → ACP + 1,2-dioctadec-11-enoyl-sn-glycerol 3-phosphate in the cytosol. 1-octadec-7-enoyl-sn-glycerol 3-phosphate O-acyltransferase (n-C18:1) (EC 2.3.1.51), encoded by BRLA_RS09150.
- ATP + 1,2-Diacyl-sn-glycerol dioctadec-11-enoyl ⇌ ADP + 1,2-dioctadec-11-enoyl-sn-glycerol 3-phosphate in the cytosol. diacylglycerol kinase (n-C18:1) (EC 2.7.1.107), encoded by BRLA_RS06960.
- CTP + 1,2-dioctadec-11-enoyl-sn-glycerol 3-phosphate ⇌ PPi + H+ + CDP-1,2-dioctadec-11-enoylglycerol in the cytosol. CDP-diacylglycerol synthetase (n-C18:1) (EC 2.7.7.41), encoded by BRLA_RS15770.
- L-Serine + CDP-1,2-dioctadec-11-enoylglycerol → CMP + 2 H+ + phosphatidylserine dioctadec-11-enoyl in the cytosol. Phosphatidylserine syntase (n-C18:1) (EC 2.7.8.8), encoded by BRLA_RS00755.
- 2 H+ + phosphatidylserine dioctadec-11-enoyl ⇌ CO2 + phosphatidylethanolamine dioctadec-11-enoyl in the cytosol. Phosphatidylserine decarboxylase (n-C18:1) (EC 4.1.1.65), encoded by BRLA_RS02550.
- Glycerol-3-phosphate + CDP-1,2-ditetradec-7-enoylglycerol ⇌ CMP + Phosphatidylglycerophosphate ditetradec-7-enoyl in the cytosol. Phosphatidylglycerol synthase (n-C14:1) (EC 2.7.8.5), encoded by BRLA_RS21275 and BRLA_RS15525.
- H2O + 2-tetradecanoyl-sn-glycerol 3-phosphate ⇌ 2 H+ + Glycerol-3-phosphate + Myristic acid in the cytosol. Lysophospholipase L2 (2-acylglycerophosphotidate, n-C14:0) (EC 3.1.1.5), encoded by BRLA_RS04880.
- 2 H+ + Glycerol-3-phosphate + Tetradecenoyl-ACP → ACP + 1-tetradec-7-enoyl-sn-glycerol 3-phosphate in the cytosol. glycerol-3-phosphate acyltransferase (C14:1) (EC 2.3.1.15), encoded by BRLA_RS09180 and BRLA_RS16165.
- H2O + 1-tetradec-7-enoyl-sn-glycerol 3-phosphate → 2 H+ + Glycerol-3-phosphate + tetradecenoate in the cytosol. Lysophospholipase L1 (2-acylglycerophosphotidate, n-C14:1) (periplasm) (EC 3.1.1.5), encoded by BRLA_RS04880.
- 2 H+ + Glycerol-3-phosphate + Hexadecenoyl-ACP → ACP + 1-hexadec-9-enoyl-sn-glycerol 3-phosphate in the cytosol. glycerol-3-phosphate acyltransferase (C16:1) (EC 2.3.1.15), encoded by BRLA_RS09180 and BRLA_RS16165.
- H+ + Hexadecenoyl-ACP + 1-hexadec-9-enoyl-sn-glycerol 3-phosphate → ACP + 1,2-dihexadec-9-enoyl-sn-glycerol 3-phosphate in the cytosol. 1-hexadec-7-enoyl-sn-glycerol 3-phosphate O-acyltransferase (n-C16:1) (EC 2.3.1.51), encoded by BRLA_RS09150.
- CTP + 1,2-dihexadec-9-enoyl-sn-glycerol 3-phosphate ⇌ PPi + H+ + CDP-1,2-dihexadec-9-enoylglycerol in the cytosol. CDP-diacylglycerol synthetase (n-C16:1) (EC 2.7.7.41), encoded by BRLA_RS15770.
- L-Serine + CDP-1,2-dihexadec-9-enoylglycerol → CMP + 2 H+ + phosphatidylserine dihexadec-9-enoyl in the cytosol. Phosphatidylserine syntase (n-C16:1) (EC 2.7.8.8), encoded by BRLA_RS00755.
- 2 H+ + phosphatidylserine dihexadec-9-enoyl ⇌ CO2 + phosphatidylethanolamine dihexadec-9enoyl in the cytosol. Phosphatidylserine decarboxylase (n-C16:1) (EC 4.1.1.65), encoded by BRLA_RS02550.
- Glycerol-3-phosphate + CDP-1,2-dihexadec-9-enoylglycerol ⇌ CMP + Phosphatidylglycerophosphate dihexadec-9-enoyl in the cytosol. Phosphatidylglycerol synthase (n-C16:1) (EC 2.7.8.5), encoded by BRLA_RS21275 and BRLA_RS15525.
- ATP + 1,2-Diacyl-sn-glycerol dihexadec-9-enoyl ⇌ ADP + 1,2-dihexadec-9-enoyl-sn-glycerol 3-phosphate in the cytosol. diacylglycerol kinase (n-C16:1) (EC 2.7.1.107), encoded by BRLA_RS06960.
- H2O + 1-hexadec-9-enoyl-sn-glycerol 3-phosphate ⇌ 2 H+ + Glycerol-3-phosphate + hexadecenoate in the cytosol. Lysophospholipase L1 (2-acylglycerophosphotidate, n-C16:1) (periplasm) (EC 3.1.1.5), encoded by BRLA_RS04880.
- 2 H+ + Glycerol-3-phosphate + Palmitoyl-ACP → ACP + 1-hexadecanoyl-sn-glycerol 3-phosphate in the cytosol. glycerol-3-phosphate acyltransferase (C16:0) (EC 2.3.1.15), encoded by BRLA_RS09180 and BRLA_RS16165.
- H+ + Palmitoyl-ACP + 1-hexadecanoyl-sn-glycerol 3-phosphate → ACP + 1,2-dihexadecanoyl-sn-glycerol 3-phosphate in the cytosol. 1-hexadecanoyl-sn-glycerol 3-phosphate O-acyltransferase (n-C16:0) (EC 2.3.1.51), encoded by BRLA_RS09150.
- ATP + 1,2-Diacyl-sn-glycerol dihexadecanoyl ⇌ ADP + 1,2-dihexadecanoyl-sn-glycerol 3-phosphate in the cytosol. diacylglycerol kinase (n-C16:0) (EC 2.7.1.107), encoded by BRLA_RS06960.
- CTP + 1,2-dihexadecanoyl-sn-glycerol 3-phosphate ⇌ PPi + H+ + CDP-1,2-dihexadecanoylglycerol in the cytosol. CDP-diacylglycerol synthetase (n-C16:0) (EC 2.7.7.41), encoded by BRLA_RS15770.
- L-Serine + CDP-1,2-dihexadecanoylglycerol → CMP + 2 H+ + phosphatidylserine dihexadecanoyl in the cytosol. Phosphatidylserine syntase (n-C16:0) (EC 2.7.8.8), encoded by BRLA_RS00755.
- 2 H+ + phosphatidylserine dihexadecanoyl ⇌ CO2 + phosphatidylethanolamine dihexadecanoyl in the cytosol. Phosphatidylserine decarboxylase (n-C16:0) (EC 4.1.1.65), encoded by BRLA_RS02550.
- CTP + Glycerol-3-phosphate → PPi + CDPglycerol in the cytosol. CTP:sn-glycerol-3-phosphate cytidylyltransferase (EC 2.7.7.39), no gene assigned. KEGG R00856.
- H2O + 1-Acyl-sn-glycero-3-phosphoglycerol hexadec-9-enoyl ⇌ H+ + Glycerophosphoglycerol + hexadecenoate in the cytosol. Lysophospholipase L1 (2-acylglycerophosphoglycerol, n-C16:1) (periplasm) (EC 3.1.1.5), encoded by BRLA_RS04880.
- H2O + Glycerophosphoglycerol → H+ + Glycerol-3-phosphate + Glycerol in the cytosol. Glycerophosphodiester phosphodiesterase (Glycerophosphoglycerol) (EC 3.1.4.46), encoded by BRLA_RS06235 and BRLA_RS09760 and BRLA_RS07100 and BRLA_RS10965 and BRLA_RS21920.
- H2O + 2-Acyl-sn-glycero-3-phosphoglycerol dodecanoyl ⇌ H+ + ddca + Glycerophosphoglycerol in the cytosol. Lysophospholipase L2 (2-acylglycerophosphoglycerol, n-C12:0) (EC 3.1.1.5), encoded by BRLA_RS04880.
- H2O + 1-Acyl-sn-glycero-3-phosphoethanolamine dodecanoyl ⇌ H+ + Glycerophosphoethanolamine + ddca in the cytosol. Lysophospholipase L1 (2-acylglycerophosphoethanolamine, n-C12:0) (periplasm) (EC 3.1.1.5), encoded by BRLA_RS04880.
- H2O + 2-Acyl-sn-glycero-3-phosphoethanolamine octadec-11-enoyl ⇌ H+ + Glycerophosphoethanolamine + octadecenoate in the cytosol. Lysophospholipase L2 (2-acylglycerophosphoethanolamine, n-C18:1) (EC 3.1.1.5), encoded by BRLA_RS04880.
- H2O + 2-Acyl-sn-glycero-3-phosphoethanolamine tetradecanoyl ⇌ H+ + Glycerophosphoethanolamine + Myristic acid in the cytosol. Lysophospholipase L2 (2-acylglycerophosphoethanolamine, n-C14:0) (EC 3.1.1.5), encoded by BRLA_RS04880.
- H2O + 2-Acyl-sn-glycero-3-phosphoethanolamine (n-C18:0) ⇌ H+ + Glycerophosphoethanolamine + ocdca in the cytosol. Lysophospholipase L2 (2-acylglycerophosphoethanolamine, n-C18:0) (EC 3.1.1.5), encoded by BRLA_RS04880.
- H2O + 1-Acyl-sn-glycero-3-phosphoethanolamine tetradecanoyl ⇌ H+ + Glycerophosphoethanolamine + Myristic acid in the cytosol. Lysophospholipase L1 (2-acylglycerophosphoethanolamine, n-C14:0) (periplasm) (EC 3.1.1.5), encoded by BRLA_RS04880.
- H2O + Glycerophosphoethanolamine → H+ + Glycerol-3-phosphate + Aminoethanol in the cytosol. sn-Glycero-3-phosphoethanolamine glycerophosphohydrolase (EC 3.1.4.2, 3.1.4.46), encoded by BRLA_RS06235 and BRLA_RS09760 and BRLA_RS07100 and BRLA_RS10965 and BRLA_RS21920. KEGG R01470.
- Aminoethanol → NH3 + Acetaldehyde in the cytosol. ethanolamine ammonia-lyase (acetaldehyde-forming) (EC 4.3.1.7), encoded by (BRLA_RS13020 and BRLA_RS12325) or (BRLA_RS12320 and BRLA_RS13015). KEGG R00749.
- H2O + 1-Acyl-sn-glycero-3-phosphoethanolamine hexadecanoyl ⇌ H+ + Palmitate + Glycerophosphoethanolamine in the cytosol. Lysophospholipase L1 (2-acylglycerophosphoethanolamine, n-C16:0) (periplasm) (EC 3.1.1.5), encoded by BRLA_RS04880.
- H2O + 1-Acyl-sn-glycero-3-phosphoglycerol hexadecanoyl ⇌ H+ + Palmitate + Glycerophosphoglycerol in the cytosol. Lysophospholipase L1 (2-acylglycerophosphoglycerol, n-C16:0) (periplasm) (EC 3.1.1.5), encoded by BRLA_RS04880.
- H2O + 2-Acyl-sn-glycero-3-phosphoglycerol hexadecanoyl ⇌ H+ + Palmitate + Glycerophosphoglycerol in the cytosol. Lysophospholipase L2 (2-acylglycerophosphoglycerol, n-C16:0) (EC 3.1.1.5), encoded by BRLA_RS04880.
- H2O + 1-Acyl-sn-glycero-3-phosphoglycerol octadecanoyl ⇌ H+ + ocdca + Glycerophosphoglycerol in the cytosol. Lysophospholipase L1 (2-acylglycerophosphoglycerol, n-C18:0) (periplasm) (EC 3.1.1.5), encoded by BRLA_RS04880.
- H2O + 2-Acyl-sn-glycero-3-phosphoglycerol octadecanoyl ⇌ H+ + ocdca + Glycerophosphoglycerol in the cytosol. Lysophospholipase L2 (2-acylglycerophosphoglycerol, n-C18:0) (EC 3.1.1.5), encoded by BRLA_RS04880.
- H2O + 1-Acyl-sn-glycero-3-phosphoglycerol tetradec-7-enoyl ⇌ H+ + Glycerophosphoglycerol + tetradecenoate in the cytosol. Lysophospholipase L1 (2-acylglycerophosphoglycerol, n-C14:1) (periplasm) (EC 3.1.1.5), encoded by BRLA_RS04880.
- H2O + 2-Acyl-sn-glycero-3-phosphoglycerol tetradecanoyl ⇌ H+ + Glycerophosphoglycerol + Myristic acid in the cytosol. Lysophospholipase L2 (2-acylglycerophosphoglycerol, n-C14:0) (EC 3.1.1.5), encoded by BRLA_RS04880.
- H2O + 2-Acyl-sn-glycero-3-phosphoglycerol octadec-11-enoyl ⇌ H+ + Glycerophosphoglycerol + octadecenoate in the cytosol. Lysophospholipase L2 (2-acylglycerophosphoglycerol, n-C18:1) (EC 3.1.1.5), encoded by BRLA_RS04880.
- H2O + 1-Acyl-sn-glycero-3-phosphoglycerol dodecanoyl ⇌ H+ + ddca + Glycerophosphoglycerol in the cytosol. Lysophospholipase L1 (2-acylglycerophosphoglycerol, n-C12:0) (periplasm) (EC 3.1.1.5), encoded by BRLA_RS04880.
- H2O + 1-Acyl-sn-glycero-3-phosphoglycerol tetradecanoyl ⇌ H+ + Glycerophosphoglycerol + Myristic acid in the cytosol. Lysophospholipase L1 (2-acylglycerophosphoglycerol, n-C14:0) (periplasm) (EC 3.1.1.5), encoded by BRLA_RS04880.
- H2O + 1-Acyl-sn-glycero-3-phosphoglycerol octadec-11-enoyl ⇌ H+ + Glycerophosphoglycerol + octadecenoate in the cytosol. Lysophospholipase L1 (2-acylglycerophosphoglycerol, n-C18:1) (periplasm) (EC 3.1.1.5), encoded by BRLA_RS04880.
- H2O + 2-Acyl-sn-glycero-3-phosphoglycerol hexadec-9-enoyl ⇌ H+ + Glycerophosphoglycerol + hexadecenoate in the cytosol. Lysophospholipase L2 (2-acylglycerophosphoglycerol, n-C16:1) (EC 3.1.1.5), encoded by BRLA_RS04880.
- H2O + 2-Acyl-sn-glycero-3-phosphoethanolamine hexadec-9-enoyl ⇌ H+ + Glycerophosphoethanolamine + hexadecenoate in the cytosol. Lysophospholipase L2 (2-acylglycerophosphoethanolamine, n-C16:1) (EC 3.1.1.5), encoded by BRLA_RS04880.
- H2O + 1-Acyl-sn-glycero-3-phosphoethanolamine tetradec-7-enoyl ⇌ H+ + Glycerophosphoethanolamine + tetradecenoate in the cytosol. Lysophospholipase L1 (2-acylglycerophosphoethanolamine, n-C14:1) (periplasm) (EC 3.1.1.5), encoded by BRLA_RS04880.
- H+ + Tetradecenoyl-ACP + 1-tetradec-7-enoyl-sn-glycerol 3-phosphate → ACP + 1,2-ditetradec-7-enoyl-sn-glycerol 3-phosphate in the cytosol. 1-tetradec-7-enoyl-sn-glycerol 3-phosphate O-acyltransferase (n-C14:1) (EC 2.3.1.51), encoded by BRLA_RS09150.
- ATP + 1,2-Diacyl-sn-glycerol ditetradec-7-enoyl ⇌ ADP + 1,2-ditetradec-7-enoyl-sn-glycerol 3-phosphate in the cytosol. diacylglycerol kinase (n-C14:1) (EC 2.7.1.107), encoded by BRLA_RS06960.
- CTP + 1,2-ditetradec-7-enoyl-sn-glycerol 3-phosphate ⇌ PPi + H+ + CDP-1,2-ditetradec-7-enoylglycerol in the cytosol. CDP-diacylglycerol synthetase (n-C14:1) (EC 2.7.7.41), encoded by BRLA_RS15770.
- L-Serine + CDP-1,2-ditetradec-7-enoylglycerol → CMP + 2 H+ + phosphatidylserine ditetradec-7-enoyl in the cytosol. Phosphatidylserine syntase (n-C14:1) (EC 2.7.8.8), encoded by BRLA_RS00755.
- 2 H+ + phosphatidylserine ditetradec-7-enoyl ⇌ CO2 + phosphatidylethanolamine ditetradec-7-enoyl in the cytosol. Phosphatidylserine decarboxylase (n-C14:1) (EC 4.1.1.65), encoded by BRLA_RS02550.
- 2 H+ + Octadecanoyl-ACP + 1-octadecanoyl-sn-glycerol 3-phosphate → ACP + 1,2-dioctadecanoyl-sn-glycerol 3-phosphate in the cytosol. 1-octadecanoyl-sn-glycerol 3-phosphate O-acyltransferase (n-C18:0) (EC 2.3.1.51), encoded by BRLA_RS09150.
- CTP + 1,2-dioctadecanoyl-sn-glycerol 3-phosphate ⇌ PPi + H+ + CDP-1,2-dioctadecanoylglycerol in the cytosol. CDP-diacylglycerol synthetase (n-C18:0) (EC 2.7.7.41), encoded by BRLA_RS15770.
- L-Serine + CDP-1,2-dioctadecanoylglycerol → CMP + 2 H+ + phosphatidylserine dioctadecanoyl in the cytosol. Phosphatidylserine syntase (n-C18:0) (EC 2.7.8.8), encoded by BRLA_RS00755.
- 2 H+ + phosphatidylserine dioctadecanoyl ⇌ CO2 + phosphatidylethanolamine dioctadecanoyl in the cytosol. Phosphatidylserine decarboxylase (n-C18:0) (EC 4.1.1.65), encoded by BRLA_RS02550.
- ATP + 1,2-Diacyl-sn-glycerol dioctadecanoyl ⇌ ADP + 1,2-dioctadecanoyl-sn-glycerol 3-phosphate in the cytosol. diacylglycerol kinase (n-C18:0) (EC 2.7.1.107), encoded by BRLA_RS06960.
- H2O + Glycerophosphocholine → H+ + Glycerol-3-phosphate + Choline in the cytosol. sn-Glycero-3-phosphocholine glycerophosphohydrolase (EC 3.1.4.2, 3.1.4.46), encoded by BRLA_RS06235 and BRLA_RS09760 and BRLA_RS10965 and BRLA_RS07100 and BRLA_RS21920. KEGG R01030.
- H2O + 2-Acyl-sn-glycero-3-phosphoglycerol tetradec-7-enoyl → H+ + Glycerophosphoglycerol + tetradecenoate in the cytosol. Lysophospholipase L2 (2-acylglycerophosphoglycerol, n-C14:1) (EC 3.1.1.5), encoded by BRLA_RS04880.
- H2O + 2-Acyl-sn-glycero-3-phosphoethanolamine tetradec-7-enoyl → H+ + Glycerophosphoethanolamine + tetradecenoate in the cytosol. Lysophospholipase L2 (2-acylglycerophosphoethanolamine, n-C14:1) (EC 3.1.1.5), encoded by BRLA_RS04880.
- H2O + H+ + L-2-Lysophosphatidylethanolamine → Glycerophosphoethanolamine + ocdca in the cytosol. Lysophospholipase L1 (2-acylglycerophosphoethanolamine, n-C18:0) (periplasm) (EC 3.1.1.5), encoded by BRLA_RS04880.
- H2O + 2-tetradec-7-enoyl-sn-glycerol 3-phosphate → 2 H+ + Glycerol-3-phosphate + tetradecenoate in the cytosol. Lysophospholipase L2 (2-acylglycerophosphotidate, n-C14:1) (EC 3.1.1.5), encoded by BRLA_RS04880.